Pathway: Lipoic acid metabolism - Pantoea ananatis AJ13355
KEGG pathway paj00785
Organism: Pantoea ananatis AJ13355 (Prokaryotes > Bacteria > Enterobacteria > Pantoea)
Genes are placed on KEGG's reference pathway by orthology. The organism may not use every step.
Class: Metabolism > Metabolism of cofactors and vitamins

## Pyruvate oxidation, pyruvate => acetyl-CoA (module M00307, complete in this genome)
1. Pyruvate + Thiamin diphosphate => 2-(alpha-Hydroxyethyl)thiamine diphosphate. Pyruvate + Thiamin diphosphate <=> 2-(alpha-Hydroxyethyl)thiamine diphosphate + CO2 (R00014, EC 1.2.4.1). Catalysed by pyruvate dehydrogenase E1 component: aceE (PAJ_0091).
2. 2-(alpha-Hydroxyethyl)thiamine diphosphate + Enzyme N6-(lipoyl)lysine <=> [Dihydrolipoyllysine-residue acetyltransferase] S-acetyldihydrolipoyllysine + Thiamin diphosphate (R03270, EC 1.2.4.1). Catalysed by pyruvate dehydrogenase E1 component: aceE.
3. [Dihydrolipoyllysine-residue acetyltransferase] S-acetyldihydrolipoyllysine => Acetyl-CoA + Enzyme N6-(dihydrolipoyl)lysine. Acetyl-CoA + Enzyme N6-(dihydrolipoyl)lysine <=> CoA + [Dihydrolipoyllysine-residue acetyltransferase] S-acetyldihydrolipoyllysine (R02569, EC 2.3.1.12). Catalysed by pyruvate dehydrogenase E2 component (dihydrolipoyllysine-residue acetyltransferase): aceF (PAJ_0092).
- Alternative to steps 1-3: Pyruvate => Acetyl-CoA. Pyruvate + CoA + NAD+ <=> Acetyl-CoA + CO2 + NADH + H+ (R00209, EC 1.2.1.104). Catalysed by pyruvate dehydrogenase E1 component: aceE; dihydrolipoyl dehydrogenase: lpdA (PAJ_0093); pyruvate dehydrogenase E2 component (dihydrolipoyllysine-residue acetyltransferase): aceF.
4. Enzyme N6-(dihydrolipoyl)lysine <=> Enzyme N6-(lipoyl)lysine. Enzyme N6-(dihydrolipoyl)lysine + NAD+ <=> Enzyme N6-(lipoyl)lysine + NADH + H+ (R07618, EC 1.8.1.4). Catalysed by dihydrolipoyl dehydrogenase: lpdA.

## Lipoic acid biosynthesis, plants and bacteria, octanoyl-ACP => dihydrolipoyl-E2/H (module M00881, complete in this genome)
1. Octanoyl-[acp] => [Lipoyl-carrier protein E2]-N6-octanoyl-L-lysine. Octanoyl-[acp] + Lipoyl-carrier protein E2 <=> [Lipoyl-carrier protein E2]-N6-octanoyl-L-lysine + Acyl-carrier protein (R12427, EC 2.3.1.181). Catalysed by lipoyl(octanoyl) transferase: lipB (PAJ_0440).
2. [Lipoyl-carrier protein E2]-N6-octanoyl-L-lysine => Enzyme N6-(dihydrolipoyl)lysine. [Lipoyl-carrier protein E2]-N6-octanoyl-L-lysine + [Fe-S] cluster scaffold protein carrying a [4Fe-4S]2+ cluster + 2 S-Adenosyl-L-methionine + 2 Reduced [2Fe-2S] ferredoxin + 8 H+ <=> Enzyme N6-(dihydrolipoyl)lysine + [Fe-S] cluster scaffold protein + 2 Hydrogen sulfide + 4 Fe2+ + 2 L-Methionine + 2 5'-Deoxyadenosine + 2 Oxidized [2Fe-2S] ferredoxin (R12423, EC 2.8.1.8). Catalysed by lipoyl synthase: lipA (PAJ_0439).
3. From the substrate of step 1: Octanoyl-[acp] => [Glycine cleavage system H]-N6-octanoyl-L-lysine. Octanoyl-[acp] + Glycine cleavage system H <=> [Glycine cleavage system H]-N6-octanoyl-L-lysine + Acyl-carrier protein (R12428, EC 2.3.1.181). Catalysed by lipoyl(octanoyl) transferase: lipB.
4. [Glycine cleavage system H]-N6-octanoyl-L-lysine => Dihydrolipoylprotein. [Glycine cleavage system H]-N6-octanoyl-L-lysine + [Fe-S] cluster scaffold protein carrying a [4Fe-4S]2+ cluster + 2 S-Adenosyl-L-methionine + 2 Reduced [2Fe-2S] ferredoxin + 8 H+ <=> Dihydrolipoylprotein + [Fe-S] cluster scaffold protein + 2 Hydrogen sulfide + 4 Fe2+ + 2 L-Methionine + 2 5'-Deoxyadenosine + 2 Oxidized [2Fe-2S] ferredoxin (R12424, EC 2.8.1.8). Catalysed by lipoyl synthase: lipA.

## Glycine cleavage system (module M00621, complete in this genome)
1. Glycine + Lipoylprotein <=> [Protein]-S8-aminomethyldihydrolipoyllysine + CO2 (R03425, EC 1.4.4.2). Catalysed by glycine cleavage system P protein (glycine dehydrogenase): gcvP (PAJ_2415).
2. [Protein]-S8-aminomethyldihydrolipoyllysine + Tetrahydrofolate <=> Dihydrolipoylprotein + 5,10-Methylenetetrahydrofolate + Ammonia (R04125, EC 2.1.2.10). Catalysed by glycine cleavage system T protein (aminomethyltransferase): gcvT (PAJ_2417).
3. Dihydrolipoylprotein <=> Lipoylprotein. Dihydrolipoylprotein + NAD+ <=> Lipoylprotein + NADH + H+ (R03815, EC 1.8.1.4). Catalysed by dihydrolipoyl dehydrogenase: lpdA.
4. From the substrate of step 2: Glycine + Tetrahydrofolate => Ammonia + 5,10-Methylenetetrahydrofolate. Glycine + Tetrahydrofolate + NAD+ <=> 5,10-Methylenetetrahydrofolate + Ammonia + CO2 + NADH + H+ (R01221, EC 1.4.1.27). Catalysed by glycine cleavage system P protein (glycine dehydrogenase): gcvP; dihydrolipoyl dehydrogenase: lpdA; glycine cleavage system T protein (aminomethyltransferase): gcvT; glycine cleavage system H protein: gcvH (PAJ_2416).

## Further reactions
- 2-Oxoglutarate + Thiamin diphosphate => 3-Carboxy-1-hydroxypropyl-ThPP. 2-Oxoglutarate + Thiamin diphosphate <=> 3-Carboxy-1-hydroxypropyl-ThPP + CO2 (R00621, EC 1.2.4.2). Catalysed by 2-oxoglutarate dehydrogenase E1 component: sucA (PAJ_0496).
- 3-Carboxy-1-hydroxypropyl-ThPP + Enzyme N6-(lipoyl)lysine <=> [Dihydrolipoyllysine-residue succinyltransferase] S-succinyldihydrolipoyllysine + Thiamin diphosphate (R03316, EC 1.2.4.2). Catalysed by 2-oxoglutarate dehydrogenase E1 component: sucA.
- [Dihydrolipoyllysine-residue succinyltransferase] S-glutaryldihydrolipoyllysine => Enzyme N6-(dihydrolipoyl)lysine + Glutaryl-CoA. Glutaryl-CoA + Enzyme N6-(dihydrolipoyl)lysine <=> CoA + [Dihydrolipoyllysine-residue succinyltransferase] S-glutaryldihydrolipoyllysine (R02571, EC 2.3.1.61). Catalysed by 2-oxoglutarate dehydrogenase E2 component (dihydrolipoamide succinyltransferase): sucB (PAJ_0497).
- [Dihydrolipoyllysine-residue succinyltransferase] S-succinyldihydrolipoyllysine => Succinyl-CoA + Enzyme N6-(dihydrolipoyl)lysine. Succinyl-CoA + Enzyme N6-(dihydrolipoyl)lysine <=> CoA + [Dihydrolipoyllysine-residue succinyltransferase] S-succinyldihydrolipoyllysine (R02570, EC 2.3.1.61). Catalysed by 2-oxoglutarate dehydrogenase E2 component (dihydrolipoamide succinyltransferase): sucB.
- (R)-Lipoate => Lipoyl-AMP. ATP + (R)-Lipoate <=> Diphosphate + Lipoyl-AMP (R07770, EC 6.3.1.20). Catalysed by lipoate---protein ligase: lplA (PAJ_p0185).
- Octanoic acid => [Lipoyl-carrier protein E2]-N6-octanoyl-L-lysine. ATP + Octanoic acid + Lipoyl-carrier protein E2 <=> [Lipoyl-carrier protein E2]-N6-octanoyl-L-lysine + AMP + Diphosphate (R12429, EC 6.3.1.20). Catalysed by lipoate---protein ligase: lplA.
- (R)-Lipoate => Lipoylprotein. ATP + (R)-Lipoate + Glycine cleavage system H <=> Lipoylprotein + AMP + Diphosphate (R12433, EC 6.3.1.20). Catalysed by lipoate---protein ligase: lplA.
- Dihydrolipoate => Dihydrolipoyl-AMP. ATP + Dihydrolipoate <=> Dihydrolipoyl-AMP + Diphosphate (R12434). Catalysed by lipoate---protein ligase: lplA.
- (R)-Lipoate => Enzyme N6-(lipoyl)lysine. ATP + (R)-Lipoate + Lipoyl-carrier protein E2 <=> Enzyme N6-(lipoyl)lysine + AMP + Diphosphate (R12449, EC 6.3.1.20). Catalysed by lipoate---protein ligase: lplA.

## Modules complete in this genome
- Glycine cleavage system (M00621)
- Pyruvate oxidation, pyruvate => acetyl-CoA (M00307)
- Lipoic acid biosynthesis, plants and bacteria, octanoyl-ACP => dihydrolipoyl-E2/H (M00881)
